AGORA2 Pseudomonas stutzeri XLDN R: Cell wall biosynthesis
Organism: Pseudomonas stutzeri XLDN R
33 reactions and 24 genes.
Reactions are grouped by the subsystem they have in other AGORA2 strains.

1. Ethanolamine ammonia-lyase (ETHAAL), EC 4.3.1.7
   Ethanolamine => Acetaldehyde + Ammonium  (cytoplasm)
   Genes: A598_RS0117995 or A598_RS0117985

2. glucosamine-1-phosphate N-acetyltransferase (G1PACT), EC 2.3.1.157
   Acetyl-CoA + D-Glucosamine 1-phosphate => N-Acetyl-D-glucosamine 1-phosphate + CoA + H+  (cytoplasm)
   Genes: 1200345.6.1764_5_4.peg

3. glutamine synthetase (uaaAgld) (GLNSP1), EC 6.3.1.2
   ATP + Ammonium + Undecaprenyl-diphospho-N-acetylmuramoyl-(N-acetylglucosamine)-L-alanyl-D-glutamyl-L-lysyl-D-alanyl-D-alanine => ADP + H+ + phosphate + Undecaprenyl-diphospho-N-acetylmuramoyl-(N-acetylglucosamine)-L-alanyl-D-glutaminyl-L-lysyl-D-alanyl-D-alanine  (cytoplasm)
   Genes: A598_RS0109945 or A598_RS0102010

4. Hexadecanoyl(palmitoyl)-glycerol-3-phosphate O-acyltransferase (HDG3PACT)
   Glycerol 3-phosphate + fa6coa,Iso-C16:0 CoA Isohexadecanoyl-CoA <=> 1-hexadecanoyl-sn-glycerol 3-phosphate + CoA  (cytoplasm)
   Genes: A598_RS0116030 or (A598_RS0103675 and A598_RS0100615)

5. phosphoglucosamine mutase (PGAMT), EC 5.4.2.10
   D-Glucosamine 1-phosphate <=> D-Glucosamine 6-phosphate  (cytoplasm)
   Genes: 1200345.6.585_3.peg

6. Stearoyl-glycerol-3-phosphate O-acyltransferase (SGAT)
   Glycerol 3-phosphate + Stearoyl-CoA (n-C18:0CoA) => 1-octadecanoyl-sn-glycerol 3-phosphate + CoA  (cytoplasm)
   Genes: A598_RS0116030 or (A598_RS0100615 and A598_RS0103675)

7. Tetradecanoyl-CoA(myristoyl)-glycerol-3-phosphate O-acyltransferase (TDG3PACT)
   Glycerol 3-phosphate + Tetradecanoyl-CoA (n-C14:0CoA) <=> 1-tetradecanoyl-sn-glycerol 3-phosphate + CoA  (cytoplasm)
   Genes: A598_RS0116030 or (A598_RS0103675 and A598_RS0100615)

8. DTDP-4-Dehydrorhamnose 3, 5-Epimerase (TDPDRE), EC 5.1.3.13
   dTDP-4-dehydro-6-deoxy-alpha-D-glucose(2-) => dTDP-4-dehydro-6-deoxy-L-mannose(2-)  (cytoplasm)
   Genes: A598_RS0117600

9. myristoyl-lipoteichoic acid synthesis (n=24), linked, N-acetylglucosamine substituted (TECA5S140), EC 2.7.8.-
   Myristoyllipoteichoic acid (n=24), linked, unsubstituted + 24 UDP-N-acetyl-alpha-D-glucosamine(2-) <=> 24 H+ + Myristoyllipoteichoic acid (n=24), linked, N-acetyl-D-glucosamine + 24 UDP  (cytoplasm)
   Genes: A598_RS0122305

10. palmitoyl-lipoteichoic acid synthesis (n=24), linked, N-acetylglucosamine substituted (TECA5S160), EC 2.7.8.-
   Palmitoyllipoteichoic acid (n=24), linked, unsubstituted + 24 UDP-N-acetyl-alpha-D-glucosamine(2-) <=> 24 H+ + Palmitoyllipoteichoic acid (n=24), linked, N-acetyl-D-glucosamine + 24 UDP  (cytoplasm)
   Genes: A598_RS0122305

11. stearoyl-lipoteichoic acid synthesis (n=24), linked, N-acetylglucosamine substituted (TECA5S180), EC 2.7.8.-
   Stearoyllipoteichoic acid (n=24), linked, unsubstituted + 24 UDP-N-acetyl-alpha-D-glucosamine(2-) <=> 24 H+ + Stearoyllipoteichoic acid (n=24), linked, N-acetyl-D-glucosamine + 24 UDP  (cytoplasm)
   Genes: A598_RS0122305

12. anteisopentadecanoyl-lipoteichoic acid synthesis (n=24), linked, N-acetylglucosamine substituted (TECA5SAI15), EC 2.7.8.-
   Anteisopentadecanoyllipoteichoic acid (n=24), linked, unsubstituted + 24 UDP-N-acetyl-alpha-D-glucosamine(2-) <=> Anteisopentadecanoyllipoteichoic acid (n=24), linked, N-acetyl-D-glucosamine + 24 H+ + 24 UDP  (cytoplasm)
   Genes: A598_RS0122305

13. anteisoheptadecanoyl-lipoteichoic acid synthesis (n=24), linked, N-acetylglucosamine substituted (TECA5SAI17), EC 2.7.8.-
   Anteisoheptadecanoyllipoteichoic acid (n=24), linked, unsubstituted + 24 UDP-N-acetyl-alpha-D-glucosamine(2-) <=> Anteisoheptadecanoyllipoteichoic acid (n=24), linked, N-acetyl-D-glucosamine + 24 H+ + 24 UDP  (cytoplasm)
   Genes: A598_RS0122305

14. isotetradecanoyl-lipoteichoic acid synthesis (n=24), linked, N-acetylglucosamine substituted (TECA5SI14), EC 2.7.8.-
   Isotetradecanoyllipoteichoic acid (n=24), linked, unsubstituted + 24 UDP-N-acetyl-alpha-D-glucosamine(2-) <=> 24 H+ + Isotetradecanoyllipoteichoic acid (n=24), linked, N-acetyl-D-glucosamine + 24 UDP  (cytoplasm)
   Genes: A598_RS0122305

15. isopentadecanoyl-lipoteichoic acid synthesis (n=24), linked, N-acetylglucosamine substituted (TECA5SI15), EC 2.7.8.-
   Isopentadecanoyllipoteichoic acid (n=24), linked, unsubstituted + 24 UDP-N-acetyl-alpha-D-glucosamine(2-) <=> 24 H+ + Isopentadecanoyllipoteichoic acid (n=24), linked, N-acetyl-D-glucosamine + 24 UDP  (cytoplasm)
   Genes: A598_RS0122305

16. isohexadecanoyl-lipoteichoic acid synthesis (n=24), linked, N-acetylglucosamine substituted (TECA5SI16), EC 2.7.8.-
   Isohexadecanoyllipoteichoic acid (n=24), linked, unsubstituted + 24 UDP-N-acetyl-alpha-D-glucosamine(2-) <=> 24 H+ + Isohexadecanoyllipoteichoic acid (n=24), linked, N-acetyl-D-glucosamine + 24 UDP  (cytoplasm)
   Genes: A598_RS0122305

17. isoheptadecanoyl-lipoteichoic acid synthesis (n=24), linked, N-acetylglucosamine substituted (TECA5SI17), EC 2.7.8.-
   Isoheptadecanoyllipoteichoic acid (n=24), linked, unsubstituted + 24 UDP-N-acetyl-alpha-D-glucosamine(2-) <=> 24 H+ + Isoheptadecanoyllipoteichoic acid (n=24), linked, N-acetyl-D-glucosamine + 24 UDP  (cytoplasm)
   Genes: A598_RS0122305

18. UDP-N-acetylenolpyruvoylglucosamine reductase (UAPGR), EC 1.1.1.158
   H+ + NADPH + UDP-N-acetyl-3-O-(1-carboxyvinyl)-D-glucosamine => NADP+ + UDP-N-acetylmuramate  (cytoplasm)
   Genes: A598_RS0100575

19. UDP-N-acetylmuramoyl-L-alanine synthetase (UAMAS), EC 6.3.2.8
   L-alanine + ATP + UDP-N-acetylmuramate => ADP + H+ + phosphate + UDP-N-acetylmuramoyl-L-alanine  (cytoplasm)
   Genes: A598_RS0120440

20. UDP-N-acetylmuramoyl-L-alanyl-D-glutamate synthetase (UAMAGS), EC 6.3.2.9
   ATP + D-Glutamate + UDP-N-acetylmuramoyl-L-alanine => ADP + H+ + phosphate + UDP-N-acetylmuramoyl-L-alanyl-D-glutamate  (cytoplasm)
   Genes: A598_RS0120455

21. UDP-N-acetylmuramoyl-L-alanyl-D-glutamyl-meso-2,6-diaminopimelate synthetase (UAAGDS), EC 6.3.2.13
   meso-2,6-Diaminoheptanedioate + ATP + UDP-N-acetylmuramoyl-L-alanyl-D-glutamate => ADP + H+ + phosphate + UDP-N-acetylmuramoyl-L-alanyl-D-gamma-glutamyl-meso-2,6-diaminopimelate  (cytoplasm)
   Genes: A598_RS0120470

22. UDP-N-acetylmuramoyl-L-alanyl-D-glutamyl-meso-2,6-diaminopimeloyl-D-alanyl-D-alanine synthetase (UGMDDS), EC 6.3.2.15
   D-Alanyl-D-alanine + ATP + UDP-N-acetylmuramoyl-L-alanyl-D-gamma-glutamyl-meso-2,6-diaminopimelate => ADP + H+ + phosphate + UDP-N-acetylmuramoyl-L-alanyl-D-glutamyl-meso-2,6-diaminopimeloyl-D-alanyl-D-alanine  (cytoplasm)

23. phospho-N-acetylmuramoyl-pentapeptide-transferase (meso-2,6-diaminopimelate) (PAPPT3), EC 2.7.8.13
   Undecaprenyl phosphate + UDP-N-acetylmuramoyl-L-alanyl-D-glutamyl-meso-2,6-diaminopimeloyl-D-alanyl-D-alanine => Undecaprenyl-diphospho-N-acetylmuramoyl-L-alanyl-D-glutamyl-meso-2,6-diaminopimeloyl-D-alanyl-D-alanine + UMP  (cytoplasm)
   Genes: A598_RS0120460

24. UDP-N-acetylglucosamine-N-acetylmuramyl-(pentapeptide)pyrophosphoryl-undecaprenol N-acetylglucosamine transferase (UAGPT3), EC 2.4.1.227
   UDP-N-acetyl-alpha-D-glucosamine(2-) + Undecaprenyl-diphospho-N-acetylmuramoyl-L-alanyl-D-glutamyl-meso-2,6-diaminopimeloyl-D-alanyl-D-alanine => H+ + Undecaprenyl-diphospho-N-acetylmuramoyl-(N-acetylglucosamine)-L-ala-D-glu-meso-2,6-diaminopimeloyl-D-ala-D-ala + UDP  (cytoplasm)
   Genes: A598_RS0120445

25. glutamine synthetase (uaagmda) (GLNSP3), EC 6.3.1.2
   ATP + Ammonium + Undecaprenyl-diphospho-N-acetylmuramoyl-(N-acetylglucosamine)-L-ala-D-glu-meso-2,6-diaminopimeloyl-D-ala-D-ala => ADP + H+ + phosphate + Undecaprenyl-diphospho-N-acetylmuramoyl-(N-acetylglucosamine)-L-alanyl-D-glutaminyl-meso-2,6-diaminopimeloyl-D-alanyl-D-alanine  (cytoplasm)
   Genes: A598_RS0102010 or A598_RS0109945

26. Peptidoglycan subunit synthesis (PEPGLY)
   Peptidoglycan polymer (n-1 subunits) + H+ + Undecaprenyl-diphospho-N-acetylmuramoyl-(N-acetylglucosamine)-L-ala-D-glu-meso-2,6-diaminopimeloyl-D-ala-D-ala => Peptidoglycan polymer (n subunits) + CO2 + Undecaprenyl diphosphate  (cytoplasm)
   Genes: A598_RS0113865 or A598_RS23455 or A598_RS0103560

27. undecaprenyl-diphosphatase (UDCPDP), EC 3.6.1.27
   H2O + Undecaprenyl diphosphate => H+ + phosphate + Undecaprenyl phosphate  (cytoplasm)
   Genes: A598_RS0105875 or A598_RS0119935

28. UDP-N-acetylglucosamine:undecaprenylphosphate N-acetylglucosamine -1-phosphate transferase (ACGAMT), EC 2.7.8.33
   UDP-N-acetyl-alpha-D-glucosamine(2-) + Undecaprenyl phosphate => UMP + Undecaprenyl diphospho N-acetyl-glucosamine  (cytoplasm)
   Genes: A598_RS0122305

29. phospho-N-acetylmuramoyl-pentapeptide-transferase (gamma-glutamate) (PAPPT2), EC 2.7.8.13
   UDP-N-acetylmuramoyl-L-alanyl-gamma-D-glutamyl-L-lysyl-D-alanyl-D-alanine + Undecaprenyl phosphate => Undecaprenyl-diphospho-N-acetylmuramoyl-L-alanyl-gamma-D-glutamyl-L-lysyl-D-alanyl-D-alanine + UMP  (cytoplasm)
   Genes: A598_RS0120460

30. UDP-N-acetylglucosamine-N-acetylmuramyl-(pentapeptide)pyrophosphoryl-undecaprenol N-acetylglucosamine transferase (UAGPT2), EC 2.4.1.227
   Undecaprenyl-diphospho-N-acetylmuramoyl-L-alanyl-gamma-D-glutamyl-L-lysyl-D-alanyl-D-alanine + UDP-N-acetyl-alpha-D-glucosamine(2-) => H+ + Undecaprenyl-diphospho-N-acetylmuramoyl-(N-acetylglucosamine)-L-alanyl-gamma-D-glutamyl-L-lysyl-D-alanyl-D-alanine + UDP  (cytoplasm)
   Genes: A598_RS0120445

31. glutamine synthetase (uaaGgla) (GLNSP2), EC 6.3.1.2
   ATP + Ammonium + Undecaprenyl-diphospho-N-acetylmuramoyl-(N-acetylglucosamine)-L-alanyl-gamma-D-glutamyl-L-lysyl-D-alanyl-D-alanine => ADP + H+ + phosphate + Undecaprenyl-diphospho-N-acetylmuramoyl-(N-acetylglucosamine)-L-alanyl-D-isoglutaminyl-L-lysyl-D-alanyl-D-alanine  (cytoplasm)
   Genes: A598_RS0109945 or A598_RS0102010

32. Undecaprenyl diphosphate synthase (UDCPDPS), EC 2.5.1.31
   Farnesyl diphosphate + 8 Isopentenyl diphosphate => 8 Diphosphate + Undecaprenyl diphosphate  (cytoplasm)
   Genes: A598_RS0106075

33. URFGTT, EC 2.1.1.-
   2-Octaprenyl-6-methoxy-1,4-benzoquinone + S-Adenosyl-L-methionine => 2-Octaprenyl-3-methyl-6-methoxy-1,4-benzoquinone + S-Adenosyl-L-homocysteine + H+  (cytoplasm)
   Genes: 1200345.6.1455_13.peg

Genes: A598_RS0122305, A598_RS0117995, A598_RS0117985, 1200345.6.1764_5_4.peg, A598_RS0109945, A598_RS0102010, A598_RS0116030, A598_RS0103675, A598_RS0100615, A598_RS0120460, A598_RS0113865, A598_RS23455, A598_RS0103560, 1200345.6.585_3.peg, A598_RS0117600, A598_RS0120470, A598_RS0120445, A598_RS0120455, A598_RS0120440, A598_RS0100575, A598_RS0105875, A598_RS0119935, A598_RS0106075, 1200345.6.1455_13.peg